AGORA2 Escherichia coli DEC8E: Ascorbate and aldarate metabolism
Organism: Escherichia coli DEC8E
8 reactions and 11 genes.

1. 2-Dehydro-3-deoxy-L-arabinonate hydro-lyase (2DDPENTHL), EC 4.2.1.43
   2-Dehydro-3-deoxy-L-pentonate -> 2,5-Dioxopentanoate + Water  (cytosol)
   Genes: BE87_RS11520 or WP_001044796.1
   MetaNetX MNXR7131

2. L-ascorbate 6-phosphate lactonase (ASCBPL), EC 3.1.1.-
   L-ascorbate-6-phosphate + Water -> 3-keto-L-gulonate-6-phosphate + proton  (cytosol)
   Genes: BE87_RS00950
   MetaNetX MNXR68413

3. galactarate dehydratase (GALCTD), EC 4.2.1.42
   D-Galactarate -> 5-Dehydro-4-deoxy-D-glucarate + Water  (cytosol)
   Genes: BE87_RS05900 or (WP_001226587.1 or BE87_RS23700)
   MetaNetX MNXR2498

4. 5-dehydro-4-deoxyglucarate aldolase (GLCRAL), EC 4.1.2.20
   5-Dehydro-4-deoxy-D-glucarate -> 2-Hydroxy-3-oxopropanoate + Pyruvate  (cytosol)
   Genes: BE87_RS05915
   MetaNetX MNXR2674

5. 2-dehydro-3-deoxyglucarate aldolase (EC 4.1.2.20) (2DH3DGLCA)
   2-Hydroxy-3-oxopropanoate + Pyruvate <-> 2-Dehydro-3-deoxy-D-glucarate  (cytosol)
   Genes: BE87_RS05915
   MetaNetX MNXR6097

6. glucarate dehydratase (GLCRD), EC 4.2.1.40
   D-glucarate(2-) -> 5-Dehydro-4-deoxy-D-glucarate + Water  (cytosol)
   Genes: WP_000098237.1 or WP_000211771.1 or BE87_RS07890
   MetaNetX MNXR2675

7. D-glucarate hydro-lyase (GLCRHL), EC 4.2.1.40
   D-glucarate(2-) -> 2-Dehydro-3-deoxy-D-glucarate + Water  (cytosol)
   Genes: WP_000211771.1 or WP_000098237.1 or BE87_RS07890
   MetaNetX MNXR17798

8. L-Gulono-1,4-lactone lactonohydrolase (LGCN14LACH)
   L-gulono-1,4-lactone + Water <-> L-gulonate + proton  (cytosol)
   Genes: WP_000635545.1